C5-Branched dibasic acid metabolism in an organism or community that the file does not name
Subsystem of Model Exported from COBRA Toolbox (emilpaulitz/PCM), a genome-scale metabolic model of an organism or community that the file does not name. It holds 5 reactions and 5 genes.

1. pyruvate:pyruvate acetaldehydetransferase (decarboxylating); (R00226), EC 2.2.1.6
   2 Pyruvate + H+, proton -> CO2, carbon dioxide + 2-Acetolactate  (chloroplast)
   Genes: IHE45_05G169300

2. (2R,3S)-3-methylmalate:NAD+ oxidoreductase (R00994), EC 1.1.1.85
   Nicotinamide adenine dinucleotide - reduced + CO2, carbon dioxide + 2 H+, proton + 2-Oxobutanoate <-> Nicotinamide adenine dinucleotide + D-erythro-3-Methylmalate  (chloroplast)
   Genes: IHE45_06G024500

3. (R)-2-methylmalate hydro-lyase (2-methylmaleate-forming) (R03896), EC 4.2.1.35
   (R)-2-Methylmalate -> H2O, water + 2-Methylmaleate  (chloroplast)
   Genes: lcl_JAFBII010000010.1_prot_KAH7670957.1_900 or lcl_JAFBII010000010.1_prot_KAH7670958.1_899 or lcl_JAFBII010000014.1_prot_KAH7664086.1_1469
   Note: Evidence and GPR from Uniprot or BRENDA

4. 2-methylmaleate hydratase; (R03898), EC 4.2.1.35
   H2O, water + 2-Methylmaleate -> D-erythro-3-Methylmalate  (chloroplast)
   Genes: lcl_JAFBII010000010.1_prot_KAH7670957.1_900 or lcl_JAFBII010000010.1_prot_KAH7670958.1_899 or lcl_JAFBII010000014.1_prot_KAH7664086.1_1469
   Note: Evidence and GPR from Uniprot or BRENDA

5. rxn05109 (R07399), EC 2.3.3.21
   H2O, water + Pyruvate + [FA0705] CoA 2:0 [Acetyl coenzyme A] + H+, proton -> Coenzyme A + (R)-2-Methylmalate  (chloroplast)
   Genes: unknown gene
   Note: Evidence and GPR from Uniprot or BRENDA